One subsystem of AGORA2 Acinetobacter baumannii ABNIH3, a genome-scale metabolic model of Acinetobacter baumannii ABNIH3, version 2.01: 182 reactions and 24 genes (part 2 of 2).

96. isotetradecanoyl-phosphatidate cytidylyltransferase, EC 2.7.7.41
   CTP + H+ + 1,2-diisotetradecanoyl-sn-glycerol 3-phosphate (12-methyl-tridecanoyl, iso-C14) → CDP-1,2-diisotetradecanoylglycerol (12-methyl-tridecanoyl, iso-C14) + Diphosphate  (cytosol)
   Genes: ABNIH3_RS29145
   MetaNetX MNXR80503

97. isotetradecanoyl-CDPdiacylglycerolsn-glycerol-3-phosphate 3-phosphatidyltransferase, EC 2.7.8.5
   CDP-1,2-diisotetradecanoylglycerol (12-methyl-tridecanoyl, iso-C14) + Glycerol 3-phosphate → CMP + H+ + Phosphatidylglycerophosphate (12-methyltridecanoyl, iso-C14)  (cytosol)
   Genes: ABNIH3_RS37960
   MetaNetX MNXR28718

98. isotetradecanoyl-Phosphatidylglycerophosphate phosphohydrolase, EC 3.1.3.27
   H2O + Phosphatidylglycerophosphate (12-methyltridecanoyl, iso-C14) → Phosphatidylglycerol (12-methyltridecanoyl, iso-C14) + phosphate  (cytosol)
   Genes: ABNIH3_RS40535
   MetaNetX MNXR28724

99. isotetradecanoyl-CDPdiacylglycerol-serine O-phosphatidyltransferase, EC 2.7.8.8
   CDP-1,2-diisotetradecanoylglycerol (12-methyl-tridecanoyl, iso-C14) + L-serine → CMP + H+ + Phosphatidylserine (12-methyl-tridecanoyl, iso-C14)  (cytosol)
   Genes: ABNIH3_RS38655
   MetaNetX MNXR28685

100. isotetradecanoyl-phosphatidylserine decarboxylase, EC 4.1.1.65
   H+ + Phosphatidylserine (12-methyl-tridecanoyl, iso-C14) → CO2 + Phosphatidylethanolamine (12-methyl-tridecanoyl, iso-C14)  (cytosol)
   Genes: ABNIH3_RS40460
   MetaNetX MNXR28691

101. isopentadecanoyl-glycerol-3-phosphate O-acyltransferase, EC 2.3.1.15
   Glycerol 3-phosphate + H+ + fa3coa,Iso-C15:0 CoA Isopentadecanoyl-CoA → 1-isopentadecanoyl-sn-glycerol 3-phosphate (13-methyl-tetradecanoyl, iso-C15) + CoA  (cytosol)
   Genes: ABNIH3_RS39035
   MetaNetX MNXR28665

102. isopentadecanoyl-1-acylglycerol-3-phosphate O-acyltransferase, EC 2.3.1.51
   1-isopentadecanoyl-sn-glycerol 3-phosphate (13-methyl-tetradecanoyl, iso-C15) + fa3coa,Iso-C15:0 CoA Isopentadecanoyl-CoA → CoA + H+ + 1,2-diisopentadecanoyl-sn-glycerol 3-phosphate (13-methyl-tetradecanoyl, iso-C15)  (cytosol)
   Genes: ABNIH3_RS28785 or ABNIH3_RS22730
   MetaNetX MNXR28674

103. isopentadecanoyl-phosphatidate cytidylyltransferase, EC 2.7.7.41
   CTP + H+ + 1,2-diisopentadecanoyl-sn-glycerol 3-phosphate (13-methyl-tetradecanoyl, iso-C15) → CDP-1,2-diisopentadecanoylglycerol (13-methyl-tetradecanoyl, iso-C15) + Diphosphate  (cytosol)
   Genes: ABNIH3_RS29145
   MetaNetX MNXR80504

104. isopentadecanoyl-CDPdiacylglycerolsn-glycerol-3-phosphate 3-phosphatidyltransferase, EC 2.7.8.5
   CDP-1,2-diisopentadecanoylglycerol (13-methyl-tetradecanoyl, iso-C15) + Glycerol 3-phosphate → CMP + H+ + Phosphatidylglycerophosphate (13-methyltetradecanoyl, iso-C15)  (cytosol)
   Genes: ABNIH3_RS37960
   MetaNetX MNXR28719

105. isopentadecanoyl-Phosphatidylglycerophosphate phosphohydrolase, EC 3.1.3.27
   H2O + Phosphatidylglycerophosphate (13-methyltetradecanoyl, iso-C15) → Phosphatidylglycerol (13-methyltetradecanoyl, iso-C15) + phosphate  (cytosol)
   Genes: ABNIH3_RS40535
   MetaNetX MNXR28725

106. isopentadecanoyl-CDPdiacylglycerol-serine O-phosphatidyltransferase, EC 2.7.8.8
   CDP-1,2-diisopentadecanoylglycerol (13-methyl-tetradecanoyl, iso-C15) + L-serine → CMP + H+ + Phosphatidylserine (13-methyl-tetradecanoyl, iso-C15)  (cytosol)
   Genes: ABNIH3_RS38655
   MetaNetX MNXR28686

107. isopentadecanoyl-phosphatidylserine decarboxylase, EC 4.1.1.65
   H+ + Phosphatidylserine (13-methyl-tetradecanoyl, iso-C15) → CO2 + Phosphatidylethanolamine (13-methyl-tetradecanoyl, iso-C15)  (cytosol)
   Genes: ABNIH3_RS40460
   MetaNetX MNXR28692

108. isohexadecanoyl-glycerol-3-phosphate O-acyltransferase, EC 2.3.1.15
   Glycerol 3-phosphate + H+ + fa6coa,Iso-C16:0 CoA Isohexadecanoyl-CoA → 1-isohexadecanoyl-sn-glycerol 3-phosphate (14-methyl-pentadecanoyl, iso-C16) + CoA  (cytosol)
   Genes: ABNIH3_RS39035
   MetaNetX MNXR28667

109. isohexadecanoyl-1-acylglycerol-3-phosphate O-acyltransferase, EC 2.3.1.51
   1-isohexadecanoyl-sn-glycerol 3-phosphate (14-methyl-pentadecanoyl, iso-C16) + fa6coa,Iso-C16:0 CoA Isohexadecanoyl-CoA → CoA + H+ + 1,2-diisohexadecanoyl-sn-glycerol 3-phosphate (14-methyl-pentadecanoyl, iso-C16)  (cytosol)
   Genes: ABNIH3_RS22730 or ABNIH3_RS28785
   MetaNetX MNXR28676

110. isohexadecanoyl-phosphatidate cytidylyltransferase, EC 2.7.7.41
   CTP + H+ + 1,2-diisohexadecanoyl-sn-glycerol 3-phosphate (14-methyl-pentadecanoyl, iso-C16) → CDP-1,2-diisohexadecanoylglycerol (14-methyl-pentadecanoyl, iso-C16) + Diphosphate  (cytosol)
   Genes: ABNIH3_RS29145
   MetaNetX MNXR80506

111. isohexadecanoyl-CDPdiacylglycerolsn-glycerol-3-phosphate 3-phosphatidyltransferase, EC 2.7.8.5
   CDP-1,2-diisohexadecanoylglycerol (14-methyl-pentadecanoyl, iso-C16) + Glycerol 3-phosphate → CMP + H+ + Phosphatidylglycerophosphate (14-methylpentadecanoyl, iso-C16)  (cytosol)
   Genes: ABNIH3_RS37960
   MetaNetX MNXR28721

112. isohexadecanoyl-Phosphatidylglycerophosphate phosphohydrolase, EC 3.1.3.27
   H2O + Phosphatidylglycerophosphate (14-methylpentadecanoyl, iso-C16) → Phosphatidylglycerol (14-methylpentadecanoyl, iso-C16) + phosphate  (cytosol)
   Genes: ABNIH3_RS40535
   MetaNetX MNXR28727

113. isohexadecanoyl-CDPdiacylglycerol-serine O-phosphatidyltransferase, EC 2.7.8.8
   CDP-1,2-diisohexadecanoylglycerol (14-methyl-pentadecanoyl, iso-C16) + L-serine → CMP + H+ + Phosphatidylserine (14-methyl-pentadecanoyl, iso-C16)  (cytosol)
   Genes: ABNIH3_RS38655
   MetaNetX MNXR28688

114. isohexadecanoyl-phosphatidylserine decarboxylase, EC 4.1.1.65
   H+ + Phosphatidylserine (14-methyl-pentadecanoyl, iso-C16) → CO2 + Phosphatidylethanolamine (14-methyl-pentadecanoyl, iso-C16)  (cytosol)
   Genes: ABNIH3_RS40460
   MetaNetX MNXR28694

115. isoheptadecanoyl-glycerol-3-phosphate O-acyltransferase, EC 2.3.1.15
   Glycerol 3-phosphate + fa11coa, Iso-C17:0 CoA Isoheptadecanoyl-CoA → 1-isoheptadecanoyl-sn-glycerol 3-phosphate (15-methyl-hexadecanoyl, iso-C17) + CoA  (cytosol)
   Genes: ABNIH3_RS39035
   MetaNetX MNXR28662

116. isoheptadecanoyl-1-acylglycerol-3-phosphate O-acyltransferase, EC 2.3.1.51
   1-isoheptadecanoyl-sn-glycerol 3-phosphate (15-methyl-hexadecanoyl, iso-C17) + fa11coa, Iso-C17:0 CoA Isoheptadecanoyl-CoA → CoA + 1,2-diisoheptadecanoyl-sn-glycerol 3-phosphate (15-methyl-hexadecanoyl, iso-C17)  (cytosol)
   Genes: ABNIH3_RS28785 or ABNIH3_RS22730
   MetaNetX MNXR28672

117. isoheptadecanoyl-phosphatidate cytidylyltransferase, EC 2.7.7.41
   CTP + H+ + 1,2-diisoheptadecanoyl-sn-glycerol 3-phosphate (15-methyl-hexadecanoyl, iso-C17) → CDP-1,2-diisoheptadecanoylglycerol (15-methyl-hexadecanoyl, iso-C17) + Diphosphate  (cytosol)
   Genes: ABNIH3_RS29145
   MetaNetX MNXR80501

118. isoheptadecanoyl-CDPdiacylglycerolsn-glycerol-3-phosphate 3-phosphatidyltransferase, EC 2.7.8.5
   CDP-1,2-diisoheptadecanoylglycerol (15-methyl-hexadecanoyl, iso-C17) + Glycerol 3-phosphate → CMP + H+ + Phosphatidylglycerophosphate (15-methyl-hexadecanoyl, iso-C17)  (cytosol)
   Genes: ABNIH3_RS37960
   MetaNetX MNXR28716

119. isoheptadecanoyl-Phosphatidylglycerophosphate phosphohydrolase, EC 3.1.3.27
   H2O + Phosphatidylglycerophosphate (15-methyl-hexadecanoyl, iso-C17) → Phosphatidylglycerol (15-methyl-hexadecanoyl, iso-C17) + phosphate  (cytosol)
   Genes: ABNIH3_RS40535
   MetaNetX MNXR28722

120. isoheptadecanoyl-CDPdiacylglycerol-serine O-phosphatidyltransferase, EC 2.7.8.8
   CDP-1,2-diisoheptadecanoylglycerol (15-methyl-hexadecanoyl, iso-C17) + L-serine → CMP + H+ + Phosphatidylserine (15-methyl-hexadecanoyl, iso-C17)  (cytosol)
   Genes: ABNIH3_RS38655
   MetaNetX MNXR28683

121. isoheptadecanoyl-phosphatidylserine decarboxylase, EC 4.1.1.65
   H+ + Phosphatidylserine (15-methyl-hexadecanoyl, iso-C17) → CO2 + Phosphatidylethanolamine (15-methyl-hexadecanoyl, iso-C17)  (cytosol)
   Genes: ABNIH3_RS40460
   MetaNetX MNXR28689

122. Glycerol-3-Phosphate Dehydrogenase (NAD), EC 1.1.1.94
   Glycerol 3-phosphate + NAD+ ⇌ Dihydroxyacetone phosphate + H+ + NADH  (cytosol)
   Genes: ABNIH3_RS35475
   MetaNetX MNXR2438

123. Alkaline Phosphatase, EC 3.1.3.1
   Dihydroxyacetone phosphate + H2O → glycerone + phosphate  (cytosol)
   Genes: ABNIH3_RS37225
   MetaNetX MNXR662

124. glycerol-3-phosphate dehydrogenase (NADP), EC 1.1.1.94
   Glycerol 3-phosphate + NADP+ → Dihydroxyacetone phosphate + H+ + NADPH  (cytosol)
   Genes: ABNIH3_RS35475
   Rhea 11099; KEGG R00844; MetaNetX MNXR99877

125. glycerol-3-phosphate dehydrogenase (ubiquinone-8), EC 1.1.99.5
   Glycerol 3-phosphate + Ubiquinone-8 → Dihydroxyacetone phosphate + Ubiquinol-8  (cytosol)
   Genes: ABNIH3_RS26985
   MetaNetX MNXR69074

126. glycerol-3-phosphate dehydrogenase (menaquinone-8), EC 1.1.99.5
   Glycerol 3-phosphate + Menaquinone 8 → Dihydroxyacetone phosphate + Menaquinol 8  (cytosol)
   Genes: ABNIH3_RS26985
   MetaNetX MNXR26706

127. glycerol-3-phosphate dehydrogenase (demethylmenaquinone-8), EC 1.1.99.5
   2-Demethylmenaquinone 8 + Glycerol 3-phosphate → 2-Demethylmenaquinol 8 + Dihydroxyacetone phosphate  (cytosol)
   Genes: ABNIH3_RS26985
   MetaNetX MNXR69075

128. glycerol 3 phosphate dehydrogenase FAD irreversible
   FAD + Glycerol 3-phosphate → Dihydroxyacetone phosphate + FADH2  (cytosol)
   Genes: ABNIH3_RS26985

129. Phosphatidylserine syntase (n-C14:0), EC 2.7.8.8
   CDP-1,2-ditetradecanoylglycerol + L-serine → CMP + H+ + phosphatidylserine (ditetradecanoyl, n-C14:0)  (cytosol)
   Genes: ABNIH3_RS38655
   MetaNetX MNXR69813

130. Phosphatidylserine decarboxylase (n-C14:0), EC 4.1.1.65
   H+ + phosphatidylserine (ditetradecanoyl, n-C14:0) → CO2 + phosphatidylethanolamine (ditetradecanoyl, n-C14:0)  (cytosol)
   Genes: ABNIH3_RS40460
   MetaNetX MNXR69802

131. 6-carboxyhexanoate-CoA ligase, EC 6.2.1.14
   ATP + CoA + Pimelate → AMP + Pimeloyl-CoA + Diphosphate  (cytosol)
   MetaNetX MNXR1141

132. diacylglycerol kinase (n-C12:0), EC 2.7.1.107
   1,2-Diacyl-sn-glycerol (didodecanoyl, n-C12:0) + ATP → ADP + H+ + 1,2-didodecanoyl-sn-glycerol 3-phosphate  (cytosol)
   Genes: ABNIH3_RS27030
   MetaNetX MNXR94179

133. diacylglycerol kinase (n-C14:0), EC 2.7.1.107
   1,2-Diacyl-sn-glycerol (ditetradecanoyl, n-C14:0) + ATP → ADP + H+ + 1,2-ditetradecanoyl-sn-glycerol 3-phosphate  (cytosol)
   Genes: ABNIH3_RS27030
   MetaNetX MNXR94180

134. diacylglycerol kinase (n-C14:1), EC 2.7.1.107
   1,2-Diacyl-sn-glycerol (ditetradec-7-enoyl, n-C14:1) + ATP → ADP + H+ + 1,2-ditetradec-7-enoyl-sn-glycerol 3-phosphate  (cytosol)
   Genes: ABNIH3_RS27030
   MetaNetX MNXR94181

135. diacylglycerol kinase (n-C16:0), EC 2.7.1.107
   1,2-Diacyl-sn-glycerol (dihexadecanoyl, n-C16:0) + ATP → ADP + H+ + 1,2-dihexadecanoyl-sn-glycerol 3-phosphate  (cytosol)
   Genes: ABNIH3_RS27030
   MetaNetX MNXR82117

136. diacylglycerol kinase (n-C16:1), EC 2.7.1.107
   1,2-Diacyl-sn-glycerol (dihexadec-9-enoyl, n-C16:1) + ATP → ADP + H+ + 1,2-dihexadec-9-enoyl-sn-glycerol 3-phosphate  (cytosol)
   Genes: ABNIH3_RS27030
   MetaNetX MNXR94182

137. diacylglycerol kinase (n-C18:0), EC 2.7.1.107
   1,2-Diacyl-sn-glycerol (dioctadecanoyl, n-C18:0) + ATP → ADP + H+ + 1,2-dioctadecanoyl-sn-glycerol 3-phosphate  (cytosol)
   Genes: ABNIH3_RS27030
   MetaNetX MNXR94183

138. diacylglycerol kinase (n-C18:1), EC 2.7.1.107
   1,2-Diacyl-sn-glycerol (dioctadec-11-enoyl, n-C18:1) + ATP → ADP + H+ + 1,2-dioctadec-11-enoyl-sn-glycerol 3-phosphate  (cytosol)
   Genes: ABNIH3_RS27030
   MetaNetX MNXR94184

139. Glycerophosphodiester Phosphodiesterase (Glycerophosphocholine), EC 3.1.4.2, 3.1.4.46
   sn-Glycero-3-phosphocholine + H2O → Choline + Glycerol 3-phosphate + H+  (cytosol)
   Genes: ABNIH3_RS22130 or ABNIH3_RS38585 or ABNIH3_RS27040
   Rhea 16064; KEGG R01030; MetaNetX MNXR100410

140. anteisoheptadecanoyl-Diacylglycerol kinase, EC 2.7.1.107
   1,2-Dianteisoheptadecanoyl-sn-glycerol + ATP → ADP + H+ + 1,2-dianteisoheptadecanoyl-sn-glycerol 3-phosphate (14-methyl-hexadecanoyl, anteiso-C17)  (cytosol)
   Genes: ABNIH3_RS27030
   MetaNetX MNXR28711

141. anteisopentadecanoyl-Diacylglycerol kinase, EC 2.7.1.107
   1,2-Dianteisopentadecanoyl-sn-glycerol + ATP → ADP + H+ + 1,2-dianteisopentadecanoyl-sn-glycerol 3-phosphate (12-methyl-tetradecanoyl, anteiso-C15)  (cytosol)
   Genes: ABNIH3_RS27030
   MetaNetX MNXR28714

142. isoheptadecanoyl-Diacylglycerol kinase, EC 2.7.1.107
   1,2-Diisoheptadecanoyl-sn-glycerol + ATP → ADP + H+ + 1,2-diisoheptadecanoyl-sn-glycerol 3-phosphate (15-methyl-hexadecanoyl, iso-C17)  (cytosol)
   Genes: ABNIH3_RS27030
   MetaNetX MNXR28710

143. isohexadecanoyl-Diacylglycerol kinase, EC 2.7.1.107
   1,2-Diisohexadecanoyl-sn-glycerol + ATP → ADP + H+ + 1,2-diisohexadecanoyl-sn-glycerol 3-phosphate (14-methyl-pentadecanoyl, iso-C16)  (cytosol)
   Genes: ABNIH3_RS27030
   MetaNetX MNXR28715

144. isopentadecanoyl-Diacylglycerol kinase, EC 2.7.1.107
   1,2-Diisopentadecanoyl-sn-glycerol + ATP → ADP + H+ + 1,2-diisopentadecanoyl-sn-glycerol 3-phosphate (13-methyl-tetradecanoyl, iso-C15)  (cytosol)
   Genes: ABNIH3_RS27030
   MetaNetX MNXR28713

145. isotetradecanoyl-Diacylglycerol kinase, EC 2.7.1.107
   1,2-Diisotetradecanoyl-sn-glycerol + ATP → ADP + H+ + 1,2-diisotetradecanoyl-sn-glycerol 3-phosphate (12-methyl-tridecanoyl, iso-C14)  (cytosol)
   Genes: ABNIH3_RS27030
   MetaNetX MNXR28712

146. Lysophospholipase L1 (2-acylglycerophosphoethanolamine, n-C12:0), EC 3.1.1.5
   1-Acyl-sn-glycero-3-phosphoethanolamine (n-C12:0) + H2O → laurate + sn-Glycero-3-phosphoethanolamine + H+  (cytosol)
   Genes: ABNIH3_RS35925 or ABNIH3_RS34690 or ABNIH3_RS34405 or ABNIH3_RS35725
   MetaNetX MNXR94194

147. Glycerophosphodiester phosphodiesterase (Glycerophosphoethanolamine), EC 3.1.4.46
   sn-Glycero-3-phosphoethanolamine + H2O → Ethanolamine + Glycerol 3-phosphate + H+  (cytosol)
   Genes: ABNIH3_RS27040 or ABNIH3_RS38585 or ABNIH3_RS22130
   MetaNetX MNXR2803

148. Lysophospholipase L1 (2-acylglycerophosphoethanolamine, n-C14:0), EC 3.1.1.5
   1-Acyl-sn-glycero-3-phosphoethanolamine (n-C14:0) + H2O → sn-Glycero-3-phosphoethanolamine + H+ + tetradecanoate (n-C14:0)  (cytosol)
   Genes: ABNIH3_RS34405 or ABNIH3_RS35725 or ABNIH3_RS34690 or ABNIH3_RS35925
   MetaNetX MNXR3277

149. Lysophospholipase L1 (2-acylglycerophosphoethanolamine, n-C14:1), EC 3.1.1.5
   1-Acyl-sn-glycero-3-phosphoethanolamine (n-C14:1) + H2O → sn-Glycero-3-phosphoethanolamine + H+ + tetradecenoate (n-C14:1)  (cytosol)
   Genes: ABNIH3_RS34405 or ABNIH3_RS35725 or ABNIH3_RS34690 or ABNIH3_RS35925
   MetaNetX MNXR94195

150. Lysophospholipase L1 (2-acylglycerophosphoethanolamine, n-C16:0), EC 3.1.1.5
   1-Acyl-sn-glycero-3-phosphoethanolamine (n-C16:0) + H2O → sn-Glycero-3-phosphoethanolamine + H+ + Hexadecanoate (n-C16:0)  (cytosol)
   Genes: ABNIH3_RS34690 or ABNIH3_RS35925 or ABNIH3_RS34405 or ABNIH3_RS35725
   MetaNetX MNXR3279

151. Lysophospholipase L1 (2-acylglycerophosphoethanolamine, n-C16:1), EC 3.1.1.5
   1-Acyl-sn-glycero-3-phosphoethanolamine (n-C16:1) + H2O → sn-Glycero-3-phosphoethanolamine + H+ + Hexadecenoate (n-C16:1)  (cytosol)
   Genes: ABNIH3_RS35925 or ABNIH3_RS34690 or ABNIH3_RS34405 or ABNIH3_RS35725
   MetaNetX MNXR94196

152. Lysophospholipase L1 (2-acylglycerophosphoethanolamine, n-C18:0), EC 3.1.1.5
   1-Acyl-sn-glycero-3-phosphoethanolamine (n-C18:0) + H2O → sn-Glycero-3-phosphoethanolamine + H+ + octadecanoate (n-C18:0)  (cytosol)
   Genes: ABNIH3_RS35925 or ABNIH3_RS34690 or ABNIH3_RS34405 or ABNIH3_RS35725
   MetaNetX MNXR80382

153. Lysophospholipase L1 (2-acylglycerophosphoethanolamine, n-C18:1), EC 3.1.1.5
   1-Acyl-sn-glycero-3-phosphoethanolamine (n-C18:1) + H2O → sn-Glycero-3-phosphoethanolamine + H+ + octadecenoate (n-C18:1)  (cytosol)
   Genes: ABNIH3_RS35925 or ABNIH3_RS34690 or ABNIH3_RS35725 or ABNIH3_RS34405
   MetaNetX MNXR80383

154. Lysophospholipase L1 (2-acylglycerophosphoglycerol, n-C12:0), EC 3.1.1.5
   1-Acyl-sn-glycero-3-phosphoglycerol (n-C12:0) + H2O → laurate + Glycerophosphoglycerol + H+  (cytosol)
   Genes: ABNIH3_RS34405 or ABNIH3_RS35725 or ABNIH3_RS34690 or ABNIH3_RS35925
   MetaNetX MNXR94197

155. Glycerophosphodiester phosphodiesterase (Glycerophosphoglycerol), EC 3.1.4.46
   Glycerophosphoglycerol + H2O → Glycerol 3-phosphate + Glycerol + H+  (cytosol)
   Genes: ABNIH3_RS27040 or ABNIH3_RS38585 or ABNIH3_RS22130
   MetaNetX MNXR69183

156. Lysophospholipase L1 (2-acylglycerophosphoglycerol, n-C14:0), EC 3.1.1.5
   1-Acyl-sn-glycero-3-phosphoglycerol (n-C14:0) + H2O → Glycerophosphoglycerol + H+ + tetradecanoate (n-C14:0)  (cytosol)
   Genes: ABNIH3_RS34690 or ABNIH3_RS35925 or ABNIH3_RS35725 or ABNIH3_RS34405
   MetaNetX MNXR94198

157. Lysophospholipase L1 (2-acylglycerophosphoglycerol, n-C14:1), EC 3.1.1.5
   1-Acyl-sn-glycero-3-phosphoglycerol (n-C14:1) + H2O → Glycerophosphoglycerol + H+ + tetradecenoate (n-C14:1)  (cytosol)
   Genes: ABNIH3_RS34405 or ABNIH3_RS35725 or ABNIH3_RS35925 or ABNIH3_RS34690
   MetaNetX MNXR94199

158. Lysophospholipase L1 (2-acylglycerophosphoglycerol, n-C16:0), EC 3.1.1.5
   1-Acyl-sn-glycero-3-phosphoglycerol (n-C16:0) + H2O → Glycerophosphoglycerol + H+ + Hexadecanoate (n-C16:0)  (cytosol)
   Genes: ABNIH3_RS35725 or ABNIH3_RS34405 or ABNIH3_RS34690 or ABNIH3_RS35925
   MetaNetX MNXR94200

159. Lysophospholipase L1 (2-acylglycerophosphoglycerol, n-C16:1), EC 3.1.1.5
   1-Acyl-sn-glycero-3-phosphoglycerol (n-C16:1) + H2O → Glycerophosphoglycerol + H+ + Hexadecenoate (n-C16:1)  (cytosol)
   Genes: ABNIH3_RS34405 or ABNIH3_RS35725 or ABNIH3_RS34690 or ABNIH3_RS35925
   MetaNetX MNXR94201

160. Lysophospholipase L1 (2-acylglycerophosphoglycerol, n-C18:0), EC 3.1.1.5
   1-Acyl-sn-glycero-3-phosphoglycerol (n-C18:0) + H2O → Glycerophosphoglycerol + H+ + octadecanoate (n-C18:0)  (cytosol)
   Genes: ABNIH3_RS35725 or ABNIH3_RS34405 or ABNIH3_RS34690 or ABNIH3_RS35925
   MetaNetX MNXR94202

161. Lysophospholipase L1 (2-acylglycerophosphoglycerol, n-C18:1), EC 3.1.1.5
   1-Acyl-sn-glycero-3-phosphoglycerol (n-C18:1) + H2O → Glycerophosphoglycerol + H+ + octadecenoate (n-C18:1)  (cytosol)
   Genes: ABNIH3_RS34690 or ABNIH3_RS35925 or ABNIH3_RS34405 or ABNIH3_RS35725
   MetaNetX MNXR69346

162. Lysophospholipase L2 (2-acylglycerophosphotidate, n-C12:0), EC 3.1.1.5
   2-dodecanoyl-sn-glycerol 3-phosphate + H2O → laurate + Glycerol 3-phosphate + 2 H+  (cytosol)
   Genes: ABNIH3_RS34405 or ABNIH3_RS35725 or ABNIH3_RS34690 or ABNIH3_RS35925
   MetaNetX MNXR69347

163. Lysophospholipase L2 (2-acylglycerophosphotidate, n-C14:0), EC 3.1.1.5
   2-tetradecanoyl-sn-glycerol 3-phosphate + H2O → Glycerol 3-phosphate + 2 H+ + tetradecanoate (n-C14:0)  (cytosol)
   Genes: ABNIH3_RS34405 or ABNIH3_RS35725 or ABNIH3_RS35925 or ABNIH3_RS34690
   MetaNetX MNXR69348

164. Lysophospholipase L2 (2-acylglycerophosphotidate, n-C14:1), EC 3.1.1.5
   2-tetradec-7-enoyl-sn-glycerol 3-phosphate + H2O → Glycerol 3-phosphate + 2 H+ + tetradecenoate (n-C14:1)  (cytosol)
   Genes: ABNIH3_RS35725 or ABNIH3_RS34405 or ABNIH3_RS35925 or ABNIH3_RS34690
   MetaNetX MNXR69349

165. Lysophospholipase L2 (2-acylglycerophosphotidate, n-C16:0), EC 3.1.1.5
   2-hexadecanoyl-sn-glycerol 3-phosphate + H2O → Glycerol 3-phosphate + 2 H+ + Hexadecanoate (n-C16:0)  (cytosol)
   Genes: ABNIH3_RS34690 or ABNIH3_RS35925 or ABNIH3_RS35725 or ABNIH3_RS34405
   MetaNetX MNXR83224

166. Lysophospholipase L2 (2-acylglycerophosphotidate, n-C16:1), EC 3.1.1.5
   2-hexadec-9-enoyl-sn-glycerol 3-phosphate + H2O → Glycerol 3-phosphate + 2 H+ + Hexadecenoate (n-C16:1)  (cytosol)
   Genes: ABNIH3_RS35925 or ABNIH3_RS34690 or ABNIH3_RS35725 or ABNIH3_RS34405
   MetaNetX MNXR80385

167. Lysophospholipase L2 (2-acylglycerophosphotidate, n-C18:0), EC 3.1.1.5
   2-octadecanoyl-sn-glycerol 3-phosphate + H2O → Glycerol 3-phosphate + 2 H+ + octadecanoate (n-C18:0)  (cytosol)
   Genes: ABNIH3_RS35925 or ABNIH3_RS34690 or ABNIH3_RS35725 or ABNIH3_RS34405
   MetaNetX MNXR83225

168. Lysophospholipase L2 (2-acylglycerophosphotidate, n-C18:1), EC 3.1.1.5
   2-octadec-11-enoyl-sn-glycerol 3-phosphate + H2O → Glycerol 3-phosphate + 2 H+ + octadecenoate (n-C18:1)  (cytosol)
   Genes: ABNIH3_RS35925 or ABNIH3_RS34690 or ABNIH3_RS34405 or ABNIH3_RS35725
   MetaNetX MNXR69352

169. Lysophospholipase L2 (2-acylglycerophosphoethanolamine, n-C12:0), EC 3.1.1.5
   2-Acyl-sn-glycero-3-phosphoethanolamine (n-C12:0) + H2O → laurate + sn-Glycero-3-phosphoethanolamine + H+  (cytosol)
   Genes: ABNIH3_RS34690 or ABNIH3_RS35925 or ABNIH3_RS35725 or ABNIH3_RS34405
   MetaNetX MNXR94217

170. Lysophospholipase L2 (2-acylglycerophosphoethanolamine, n-C14:0), EC 3.1.1.5
   2-Acyl-sn-glycero-3-phosphoethanolamine (n-C14:0) + H2O → sn-Glycero-3-phosphoethanolamine + H+ + tetradecanoate (n-C14:0)  (cytosol)
   Genes: ABNIH3_RS34690 or ABNIH3_RS35925 or ABNIH3_RS34405 or ABNIH3_RS35725
   MetaNetX MNXR3312

171. Lysophospholipase L2 (2-acylglycerophosphoethanolamine, n-C14:1), EC 3.1.1.5
   2-Acyl-sn-glycero-3-phosphoethanolamine (n-C14:1) + H2O → sn-Glycero-3-phosphoethanolamine + H+ + tetradecenoate (n-C14:1)  (cytosol)
   Genes: ABNIH3_RS34690 or ABNIH3_RS35925 or ABNIH3_RS35725 or ABNIH3_RS34405
   MetaNetX MNXR94218

172. Lysophospholipase L2 (2-acylglycerophosphoethanolamine, n-C16:0), EC 3.1.1.5
   2-Acyl-sn-glycero-3-phosphoethanolamine (n-C16:0) + H2O → sn-Glycero-3-phosphoethanolamine + H+ + Hexadecanoate (n-C16:0)  (cytosol)
   Genes: ABNIH3_RS35925 or ABNIH3_RS34690 or ABNIH3_RS35725 or ABNIH3_RS34405
   MetaNetX MNXR69370

173. Lysophospholipase L2 (2-acylglycerophosphoethanolamine, n-C16:1), EC 3.1.1.5
   2-Acyl-sn-glycero-3-phosphoethanolamine (n-C16:1) + H2O → sn-Glycero-3-phosphoethanolamine + H+ + Hexadecenoate (n-C16:1)  (cytosol)
   Genes: ABNIH3_RS34690 or ABNIH3_RS35925 or ABNIH3_RS35725 or ABNIH3_RS34405
   MetaNetX MNXR94219

174. Lysophospholipase L2 (2-acylglycerophosphoethanolamine, n-C18:0), EC 3.1.1.5
   2-Acyl-sn-glycero-3-phosphoethanolamine (n-C18:0) + H2O → sn-Glycero-3-phosphoethanolamine + H+ + octadecanoate (n-C18:0)  (cytosol)
   Genes: ABNIH3_RS34690 or ABNIH3_RS35925 or ABNIH3_RS34405 or ABNIH3_RS35725
   MetaNetX MNXR69371

175. Lysophospholipase L2 (2-acylglycerophosphoethanolamine, n-C18:1), EC 3.1.1.5
   2-Acyl-sn-glycero-3-phosphoethanolamine (n-C18:1) + H2O → sn-Glycero-3-phosphoethanolamine + H+ + octadecenoate (n-C18:1)  (cytosol)
   Genes: ABNIH3_RS34690 or ABNIH3_RS35925 or ABNIH3_RS34405 or ABNIH3_RS35725
   MetaNetX MNXR94220

176. Lysophospholipase L2 (2-acylglycerophosphoglycerol, n-C12:0), EC 3.1.1.5
   2-Acyl-sn-glycero-3-phosphoglycerol (n-C12:0) + H2O → laurate + Glycerophosphoglycerol + H+  (cytosol)
   Genes: ABNIH3_RS34690 or ABNIH3_RS35925 or ABNIH3_RS35725 or ABNIH3_RS34405
   MetaNetX MNXR94221

177. Lysophospholipase L2 (2-acylglycerophosphoglycerol, n-C14:0), EC 3.1.1.5
   2-Acyl-sn-glycero-3-phosphoglycerol (n-C14:0) + H2O → Glycerophosphoglycerol + H+ + tetradecanoate (n-C14:0)  (cytosol)
   Genes: ABNIH3_RS34405 or ABNIH3_RS35725 or ABNIH3_RS35925 or ABNIH3_RS34690
   MetaNetX MNXR94222

178. Lysophospholipase L2 (2-acylglycerophosphoglycerol, n-C14:1), EC 3.1.1.5
   2-Acyl-sn-glycero-3-phosphoglycerol (n-C14:1) + H2O → Glycerophosphoglycerol + H+ + tetradecenoate (n-C14:1)  (cytosol)
   Genes: ABNIH3_RS34690 or ABNIH3_RS35925 or ABNIH3_RS35725 or ABNIH3_RS34405
   MetaNetX MNXR94223

179. Lysophospholipase L2 (2-acylglycerophosphoglycerol, n-C16:0), EC 3.1.1.5
   2-Acyl-sn-glycero-3-phosphoglycerol (n-C16:0) + H2O → Glycerophosphoglycerol + H+ + Hexadecanoate (n-C16:0)  (cytosol)
   Genes: ABNIH3_RS34690 or ABNIH3_RS35925 or ABNIH3_RS35725 or ABNIH3_RS34405
   MetaNetX MNXR94224

180. Lysophospholipase L2 (2-acylglycerophosphoglycerol, n-C16:1), EC 3.1.1.5
   2-Acyl-sn-glycero-3-phosphoglycerol (n-C16:1) + H2O → Glycerophosphoglycerol + H+ + Hexadecenoate (n-C16:1)  (cytosol)
   Genes: ABNIH3_RS34405 or ABNIH3_RS35725 or ABNIH3_RS34690 or ABNIH3_RS35925
   MetaNetX MNXR94225

181. Lysophospholipase L2 (2-acylglycerophosphoglycerol, n-C18:0), EC 3.1.1.5
   2-Acyl-sn-glycero-3-phosphoglycerol (n-C18:0) + H2O → Glycerophosphoglycerol + H+ + octadecanoate (n-C18:0)  (cytosol)
   Genes: ABNIH3_RS34405 or ABNIH3_RS35725 or ABNIH3_RS34690 or ABNIH3_RS35925
   MetaNetX MNXR94226

182. Lysophospholipase L2 (2-acylglycerophosphoglycerol, n-C18:1), EC 3.1.1.5
   2-Acyl-sn-glycero-3-phosphoglycerol (n-C18:1) + H2O → Glycerophosphoglycerol + H+ + octadecenoate (n-C18:1)  (cytosol)
   Genes: ABNIH3_RS35725 or ABNIH3_RS34405 or ABNIH3_RS34690 or ABNIH3_RS35925
   MetaNetX MNXR94227

Subsystem: Glycerophospholipid metabolism